KBase model GCF_000953655.1: Terpenoid backbone biosynthesis
Organism: Legionella hackeliae
9 reactions and 6 genes.
The model file names no subsystems; reactions are grouped by the subsystem or pathway that their identifiers have in BiGG, VMH, KEGG or MetaCyc, so a group may be only a fragment of its pathway.

reaction | equation | compartment | EC | gene rule | PMID
(R)-Mevalonate:NADP+ oxidoreductase (CoA acylating) | 2 NADPH + 2 H+ + HMG-CoA -> 2 NADP + CoA + Mevalonic acid | cytosol | 1.1.1.34 | - | -
ATP:(R)-mevalonate 5-phosphotransferase | ATP + Mevalonic acid <-> ADP + H+ + 5-phosphomevalonate | cytosol | 2.7.1.36 | LHA_RS12435 | -
ATP:(R)-5-phosphomevalonate phosphotransferase | ATP + H+ + 5-phosphomevalonate -> ADP + 5-diphosphomevalonate | cytosol | 2.7.4.2 | - | -
ATP:(R)-5-diphosphomevalonate carboxy-lyase (adding ATP; isopentenyl-diphosphate-forming) | ATP + 5-diphosphomevalonate -> ADP + Phosphate + CO2 + Isopentenyldiphosphate | cytosol | 4.1.1.33 | LHA_RS12430 | -
trans,trans-Farnesyl-diphosphate:isopentenyl-diphosphate farnesyltranstransferase | Isopentenyldiphosphate + Farnesyldiphosphate -> PPi + H+ + Geranylgeranyl diphosphate | cytosol | 2.5.1.29 | LHA_RS02855 | -
Isopentenyl-diphosphate delta3-delta2-isomerase | Isopentenyldiphosphate <-> DMAPP | cytosol | 5.3.3.2 | LHA_RS12380 | -
Dimethylallyl-diphosphate:isopentenyl-diphosphate | Isopentenyldiphosphate + DMAPP -> PPi + H+ + Geranyldiphosphate | cytosol | 2.5.1.1 | LHA_RS02935 and LHA_RS02855 | -
Geranyl-diphosphate:isopentenyl-diphosphate geranyltrans-transferase | Isopentenyldiphosphate + Geranyldiphosphate -> PPi + H+ + Farnesyldiphosphate | cytosol | 2.5.1.10 | LHA_RS02935 and LHA_RS02855 | -
Undecaprenyl diphosphate synthase | 8 Isopentenyldiphosphate + Farnesyldiphosphate <-> 8 PPi + 8 H+ + Bactoprenyl diphosphate | cytosol | 2.5.1.31 | LHA_RS02780 | -

Genes: LHA_RS02855, LHA_RS12380, LHA_RS12430, LHA_RS12435, LHA_RS02935, LHA_RS02780